Fatty acid biosynthesis in an organism or community that the file does not name
Subsystem of AAA028A23_SEED_model (celawson87/reverseEcology), a genome-scale metabolic model of an organism or community that the file does not name. It holds 7 reactions and 1 gene.
The model file names no subsystems; reactions are grouped by the subsystem or pathway that their identifiers have in BiGG, VMH, KEGG or MetaCyc, so a group may be only a fragment of its pathway.

reaction | equation | compartment | EC | gene rule | PMID
rxn05341_c0: (3R)-3-Hydroxyoctanoyl-[acyl-carrier-protein]:NADP+ oxidoreductase | (R)-3-Hydroxyoctanoyl-[acyl-carrier protein] + NADP <-> H+ + 3-oxooctanoyl-acp + NADPH | cytosol_0 | 2.3.1.86 | kb|g.261713.CDS.324 | -
rxn05342_c0: (3R)-3-Hydroxytetradecanoyl-[acyl-carrier-protein]:NADP+ | HMA + NADP <-> H+ + 3-oxotetradecanoyl-acp + NADPH | cytosol_0 | 2.3.1.86 | kb|g.261713.CDS.324 | -
rxn05337_c0: (3R)-3-Hydroxyhexanoyl-[acyl-carrier-protein]:NADP+ oxidoreductase | NADP + D-3-Hydroxyhexanoyl-[acp] <-> H+ + 3-Oxohexanoyl-[acp] + NADPH | cytosol_0 | 2.3.1.86 | kb|g.261713.CDS.324 | -
rxn05340_c0: (3R)-3-Hydroxydodecanoyl-[acyl-carrier-protein]:NADP+ oxidoreductase | NADP + D-3-Hydroxydodecanoyl-[acp] <-> 3-oxododecanoyl-acp + H+ + NADPH | cytosol_0 | 2.3.1.86 | kb|g.261713.CDS.324 | -
rxn05336_c0: (3R)-3-Hydroxypalmitoyl-[acyl-carrier-protein]:NADP+ oxidoreductase | R-3-hydroxypalmitoyl-acyl-carrierprotein- + NADP <-> 3-oxohexadecanoyl-acp + H+ + NADPH | cytosol_0 | 2.3.1.86 | kb|g.261713.CDS.324 | -
rxn05339_c0: (3R)-3-Hydroxybutanoyl-[acyl-carrier protein]:NADP+ oxidoreductase | NADP + (R)-3-Hydroxybutanoyl-[acyl-carrier protein] <-> H+ + Acetoacetyl-ACP + NADPH | cytosol_0 | 2.3.1.86 | kb|g.261713.CDS.324 | -
rxn05338_c0: (3R)-3-Hydroxydecanoyl-[acyl-carrier-protein]:NADP+ oxidoreductase | (R)-3-Hydroxydecanoyl-[acyl-carrier protein] + NADP <-> H+ + 3-oxodecanoyl-acp + NADPH | cytosol_0 | 2.3.1.86 | kb|g.261713.CDS.324 | -